Citrate cycle (TCA cycle) in Ralstonia pseudosolanacearum GMI1000
Subsystem of Ralstonia_solanacearum_GMI1000_SEED_model (cdanielmachado/carveme_paper), a genome-scale metabolic model of Ralstonia pseudosolanacearum GMI1000. It holds 11 reactions and 21 genes.
The model file names no subsystems; reactions are grouped by the subsystem or pathway that their identifiers have in BiGG, VMH, KEGG or MetaCyc, so a group may be only a fragment of its pathway.

1. (S)-malate:NAD+ oxidoreductase (rxn00248_c0), EC 1.1.1.299, 1.1.1.37
   NAD + L-Malate <=> NADH + Oxaloacetate + H+  (cytosol_0)
   Genes: (RS_RS10040 or WP_011001933.1) or (RS_RS10040 or WP_011001933.1)

2. acetyl CoA oxaloacetate C acetyltransferase thioester hydrolysing (rxn00256_c0), EC 2.3.3.1, 2.3.3.16, 2.3.3.3
   H2O + Acetyl-CoA + Oxaloacetate => CoA + H+ + Citrate  (cytosol_0)
   Genes: RS_RS10005 or (RS_RS18695 or WP_011002004.1 or RS_RS10395)

3. citrate hydro lyase cis aconitate forming (rxn00974_c0), EC 4.2.1.3, 4.2.1.4
   Citrate <=> H2O + cis-Aconitate  (cytosol_0)
   Genes: RS_RS18745 or ((RS_RS18035 or RS_RS18735 or RS_RS10065 or WP_011003642.1 or WP_011001938.1) and (RS_RS18745 or RS_RS10065))

4. isocitrate hydro lyase cis aconitate forming (rxn01388_c0), EC 4.2.1.3
   Isocitrate <=> H2O + cis-Aconitate  (cytosol_0)
   Genes: RS_RS18745 or ((WP_011001938.1 or RS_RS18035 or RS_RS18735 or WP_011003642.1 or RS_RS10065) and (RS_RS10065 or RS_RS18745))

5. Succinate:CoA ligase (ADP-forming) (rxn00285_c0), EC 6.2.1.5
   ATP + CoA + Succinate <=> ADP + Phosphate + Succinyl-CoA  (cytosol_0)
   Genes: RS_RS02775 and RS_RS02780

6. succinyl-CoA:enzyme N6-(dihydrolipoyl)lysine S-succinyltransferase (rxn01872_c0), EC 2.3.1.61
   Succinyl-CoA + Dihydrolipoamide <=> CoA + S-Succinyldihydrolipoamide  (cytosol_0)
   Genes: RS_RS06365

7. 3-Carboxy-1-hydroxypropyl-ThPP:lipoamde (rxn02376_c0), EC 1.2.4.2
   Lipoamide + 3-Carboxy-1-hydroxypropyl-ThPP <=> TPP + S-Succinyldihydrolipoamide  (cytosol_0)
   Genes: RS_RS06360 or RS_RS23700

8. 2-Oxoglutarate:Thiamin diphosphate 2-oxidoreductase(decarboxylating (rxn00441_c0), EC 1.2.4.2
   2-Oxoglutarate + TPP + H+ => CO2 + 3-Carboxy-1-hydroxypropyl-ThPP  (cytosol_0)
   Genes: RS_RS06360 or RS_RS23700

9. S malate hydro lyase fumarate forming (rxn00799_c0), EC 4.2.1.2
   L-Malate <=> H2O + Fumarate  (cytosol_0)
   Genes: RS_RS09830 or RS_RS23320 or WP_011001892.1

10. Isocitrate:NADP+ oxidoreductase (decarboxylating) (rxn01387_c0), EC 1.1.1.42
   NADP + Isocitrate <=> NADPH + H+ + Oxalosuccinate  (cytosol_0)
   Genes: RS_RS12485

11. oxalosuccinate carboxy lyase 2 oxoglutarate forming (rxn00199_c0), EC 1.1.1.42, 4.1.1.-
   H+ + Oxalosuccinate => CO2 + 2-Oxoglutarate  (cytosol_0)
   Genes: RS_RS12485

Genes: RS_RS12485, RS_RS06360, RS_RS23700, RS_RS06365, RS_RS10040, WP_011001933.1, RS_RS02775, RS_RS02780, RS_RS09830, RS_RS23320, WP_011001892.1, RS_RS18745, WP_011001938.1, RS_RS18035, RS_RS18735, WP_011003642.1, RS_RS10065, RS_RS10005, RS_RS18695, WP_011002004.1, RS_RS10395